One subsystem of AGORA2 Escherichia coli 174750, a genome-scale metabolic model of Escherichia coli 174750, version 2.01: 1166 reactions (part 5 of 5).

942. L-Rhamnose diffusion extracellular to periplasm
   L-Rhamnose [extracellular space] <=> L-Rhamnose [periplasm]

943. L-rhamnose transport via proton symport, periplasmatic
   H+ [periplasm] + L-Rhamnose [periplasm] <=> H+ [cytosol] + L-Rhamnose [cytosol]

944. SKF 104557 Carbamyl Glucuronide diffusion extracellular to periplasm
   SKF 104557 Carbamyl Glucuronide [extracellular space] <=> SKF 104557 Carbamyl Glucuronide [periplasm]

945. Glucuronate transport in via proton symport SKF 104557 Carbamyl Glucuronide, periplasmatic
   H+ [periplasm] + SKF 104557 Carbamyl Glucuronide [periplasm] => H+ [cytosol] + SKF 104557 Carbamyl Glucuronide [cytosol]

946. beta-glucuronidase reaction product export SKF 104557  (N-Despropyl Ropinirole), periplasmatic
   SKF 104557 (N-Despropyl Ropinirole) [cytosol] => SKF 104557 (N-Despropyl Ropinirole) [periplasm]

947. SKF 104557  (N-Despropyl Ropinirole) diffusion extracellular to periplasm
   SKF 104557 (N-Despropyl Ropinirole) [extracellular space] <=> SKF 104557 (N-Despropyl Ropinirole) [periplasm]

948. SKF 96990 Glucuronide diffusion extracellular to periplasm
   SKF 96990 Glucuronide [extracellular space] <=> SKF 96990 Glucuronide [periplasm]

949. Glucuronate transport in via proton symport SKF 96990 Glucuronide, periplasmatic
   H+ [periplasm] + SKF 96990 Glucuronide [periplasm] => H+ [cytosol] + SKF 96990 Glucuronide [cytosol]

950. beta-glucuronidase reaction product export SKF 96990, periplasmatic
   SKF 96990 [cytosol] => SKF 96990 [periplasm]

951. SKF 96990 diffusion extracellular to periplasm
   SKF 96990 [extracellular space] <=> SKF 96990 [periplasm]

952. SKF 89124 Glucuronide diffusion extracellular to periplasm
   SKF 89124 Glucuronide [extracellular space] <=> SKF 89124 Glucuronide [periplasm]

953. Glucuronate transport in via proton symport SKF 89124 Glucuronide, periplasmatic
   H+ [periplasm] + SKF 89124 Glucuronide [periplasm] => H+ [cytosol] + SKF 89124 Glucuronide [cytosol]

954. beta-glucuronidase reaction product export Hydroxy Ropinirole, periplasmatic
   Hydroxy Ropinirole [cytosol] => Hydroxy Ropinirole [periplasm]

955. Hydroxy Ropinirole diffusion extracellular to periplasm
   Hydroxy Ropinirole [extracellular space] <=> Hydroxy Ropinirole [periplasm]

956. rosuvastatin-glucuronide diffusion extracellular to periplasm
   rosuvastatin-glucuronide [extracellular space] <=> rosuvastatin-glucuronide [periplasm]

957. Glucuronate transport in via proton symport rosuvastatin-glucuronide, periplasmatic
   H+ [periplasm] + rosuvastatin-glucuronide [periplasm] => H+ [cytosol] + rosuvastatin-glucuronide [cytosol]

958. beta-glucuronidase reaction product export rosuvastatin, periplasmatic
   rosuvastatin [cytosol] => rosuvastatin [periplasm]

959. rosuvastatin diffusion extracellular to periplasm
   rosuvastatin [extracellular space] <=> rosuvastatin [periplasm]

960. R-6-Hydroxywarfarin Glucuronate diffusion extracellular to periplasm
   R-6-Hydroxywarfarin Glucuronate [extracellular space] <=> R-6-Hydroxywarfarin Glucuronate [periplasm]

961. Glucuronate transport in via proton symport R-6-Hydroxywarfarin Glucuronate, periplasmatic
   R-6-Hydroxywarfarin Glucuronate [periplasm] + H+ [periplasm] => R-6-Hydroxywarfarin Glucuronate [cytosol] + H+ [cytosol]

962. beta-glucuronidase reaction product export R-6-Hydroxywarfarin, periplasmatic
   R-6-Hydroxywarfarin [cytosol] => R-6-Hydroxywarfarin [periplasm]

963. R-6-Hydroxywarfarin diffusion extracellular to periplasm
   R-6-Hydroxywarfarin [extracellular space] <=> R-6-Hydroxywarfarin [periplasm]

964. R-7-Hydroxy Warfarin Glucuronate diffusion extracellular to periplasm
   R-7-Hydroxy Warfarin Glucuronate [extracellular space] <=> R-7-Hydroxy Warfarin Glucuronate [periplasm]

965. Glucuronate transport in via proton symport R-7-Hydroxy Warfarin Glucuronate, periplasmatic
   R-7-Hydroxy Warfarin Glucuronate [periplasm] + H+ [periplasm] => R-7-Hydroxy Warfarin Glucuronate [cytosol] + H+ [cytosol]

966. beta-glucuronidase reaction product export R-7-Hydroxywarfarin, periplasmatic
   R-7-Hydroxywarfarin [cytosol] => R-7-Hydroxywarfarin [periplasm]

967. R-7-Hydroxywarfarin diffusion extracellular to periplasm
   R-7-Hydroxywarfarin [extracellular space] <=> R-7-Hydroxywarfarin [periplasm]

968. R-8-Hydroxywarfarin Glucuronate diffusion extracellular to periplasm
   R-8-Hydroxywarfarin Glucuronate [extracellular space] <=> R-8-Hydroxywarfarin Glucuronate [periplasm]

969. Glucuronate transport in via proton symport R-8-Hydroxywarfarin Glucuronate, periplasmatic
   R-8-Hydroxywarfarin Glucuronate [periplasm] + H+ [periplasm] => R-8-Hydroxywarfarin Glucuronate [cytosol] + H+ [cytosol]

970. beta-glucuronidase reaction product export R-8-Hydroxywarfarin, periplasmatic
   R-8-Hydroxywarfarin [cytosol] => R-8-Hydroxywarfarin [periplasm]

971. R-8-Hydroxywarfarin diffusion extracellular to periplasm
   R-8-Hydroxywarfarin [extracellular space] <=> R-8-Hydroxywarfarin [periplasm]

972. Salicin diffusion extracellular to periplasm
   Salicin [extracellular space] <=> Salicin [periplasm]

973. salicin transport via PEP:Pyr PTS, periplasmatic
   Phosphoenolpyruvate [cytosol] + Salicin [periplasm] => Pyruvate [cytosol] + Salicin 6-phosphate [cytosol]

974. D-glucitol diffusion extracellular to periplasm
   D-glucitol [extracellular space] <=> D-glucitol [periplasm]

975. D sorbitol transport via PEPPyr PTS, periplasmatic
   Phosphoenolpyruvate [cytosol] + D-glucitol [periplasm] => Pyruvate [cytosol] + D-Sorbitol 6-phosphate [cytosol]

976. beta-glucuronidase reaction product export Sb-611855 (Intermediate Of M3), periplasmatic
   Sb-611855 (Intermediate Of M3) [cytosol] => Sb-611855 (Intermediate Of M3) [periplasm]

977. Sb-611855 (Intermediate Of M3) diffusion extracellular to periplasm
   Sb-611855 (Intermediate Of M3) [extracellular space] <=> Sb-611855 (Intermediate Of M3) [periplasm]

978. beta-glucuronidase reaction product export Sb_Y (Intermediate Of M4), periplasmatic
   Sb_Y (Intermediate Of M4) [cytosol] => Sb_Y (Intermediate Of M4) [periplasm]

979. Sb_Y (Intermediate Of M4) diffusion extracellular to periplasm
   Sb_Y (Intermediate Of M4) [extracellular space] <=> Sb_Y (Intermediate Of M4) [periplasm]

980. SCH 488128 diffusion extracellular to periplasm
   SCH 488128 [extracellular space] <=> SCH 488128 [periplasm]

981. Glucuronate transport in via proton symport SCH 488128, periplasmatic
   H+ [periplasm] + SCH 488128 [periplasm] => H+ [cytosol] + SCH 488128 [cytosol]

982. SCH 57871 Glucuronide diffusion extracellular to periplasm
   SCH 57871 Glucuronide [extracellular space] <=> SCH 57871 Glucuronide [periplasm]

983. Glucuronate transport in via proton symport SCH 57871 Glucuronide, periplasmatic
   H+ [periplasm] + SCH 57871 Glucuronide [periplasm] => H+ [cytosol] + SCH 57871 Glucuronide [cytosol]

984. beta-glucuronidase reaction product export SCH 57871, periplasmatic
   SCH 57871 [cytosol] => SCH 57871 [periplasm]

985. SCH 57871 diffusion extracellular to periplasm
   SCH 57871 [extracellular space] <=> SCH 57871 [periplasm]

986. selenite diffusion extracellular to periplasm
   selenite [extracellular space] <=> selenite [periplasm]

987. selenate diffusion extracellular to periplasm
   selenate [extracellular space] <=> selenate [periplasm]

988. D-serine diffusion extracellular to periplasm
   D-serine [extracellular space] <=> D-serine [periplasm]

989. d_Serine transport via proton symport, periplasmatic
   H+ [periplasm] + D-serine [periplasm] <=> H+ [cytosol] + D-serine [cytosol]

990. L-serine diffusion extracellular to periplasm
   L-serine [extracellular space] <=> L-serine [periplasm]

991. Major Facilitator (Mfs) Tcdb:2.A.18.8.1, periplasmatic
   H+ [periplasm] + L-serine [periplasm] => H+ [cytosol] + L-serine [cytosol]

992. Major Facilitator (Mfs) Tcdb:2.A.1.44.1, periplasmatic
   L-serine [periplasm] <=> L-serine [cytosol]

993. Nw 1689 Acyl Glucuronide diffusion extracellular to periplasm
   Nw 1689 Acyl Glucuronide [extracellular space] <=> Nw 1689 Acyl Glucuronide [periplasm]

994. Glucuronate transport in via proton symport Nw 1689 Acyl Glucuronide, periplasmatic
   H+ [periplasm] + Nw 1689 Acyl Glucuronide [periplasm] => H+ [cytosol] + Nw 1689 Acyl Glucuronide [cytosol]

995. beta-glucuronidase reaction product export Nw 1689 (N-Dealkylated Safinamide), periplasmatic
   Nw 1689 (N-Dealkylated Safinamide) [cytosol] => Nw 1689 (N-Dealkylated Safinamide) [periplasm]

996. Nw 1689 (N-Dealkylated Safinamide) diffusion extracellular to periplasm
   Nw 1689 (N-Dealkylated Safinamide) [extracellular space] <=> Nw 1689 (N-Dealkylated Safinamide) [periplasm]

997. Sulfathiazole Glucuronide diffusion extracellular to periplasm
   Sulfathiazole Glucuronide [extracellular space] <=> Sulfathiazole Glucuronide [periplasm]

998. Glucuronate transport in via proton symport Sulfathiazole Glucuronide, periplasmatic
   H+ [periplasm] + Sulfathiazole Glucuronide [periplasm] => H+ [cytosol] + Sulfathiazole Glucuronide [cytosol]

999. beta-glucuronidase reaction product export Sulfathiazole, periplasmatic
   Sulfathiazole [cytosol] => Sulfathiazole [periplasm]

1000. Sulfathiazole diffusion extracellular to periplasm
   Sulfathiazole [extracellular space] <=> Sulfathiazole [periplasm]

1001. Siroheme diffusion extracellular to periplasm
   Siroheme [extracellular space] <=> Siroheme [periplasm]

1002. Siroheme transport via ABC system, periplasmatic
   ATP [cytosol] + H2O [cytosol] + Siroheme [periplasm] => ADP [cytosol] + H+ [cytosol] + phosphate [cytosol] + Siroheme [cytosol]

1003. simvastatin-acyl-glucuronide diffusion extracellular to periplasm
   simvastatin-acyl-glucuronide [extracellular space] <=> simvastatin-acyl-glucuronide [periplasm]

1004. Glucuronate transport in via proton symport simvastatin-acyl-glucuronide, periplasmatic
   H+ [periplasm] + simvastatin-acyl-glucuronide [periplasm] => H+ [cytosol] + simvastatin-acyl-glucuronide [cytosol]

1005. 2-Sulfamoylacetylphenol Glucuronide diffusion extracellular to periplasm
   2-Sulfamoylacetylphenol Glucuronide [extracellular space] <=> 2-Sulfamoylacetylphenol Glucuronide [periplasm]

1006. Glucuronate transport in via proton symport 2-Sulfamoylacetylphenol Glucuronide, periplasmatic
   H+ [periplasm] + 2-Sulfamoylacetylphenol Glucuronide [periplasm] => H+ [cytosol] + 2-Sulfamoylacetylphenol Glucuronide [cytosol]

1007. beta-glucuronidase reaction product export 2-Sulfamoylacetylphenol, periplasmatic
   2-Sulfamoylacetylphenol [cytosol] => 2-Sulfamoylacetylphenol [periplasm]

1008. 2-Sulfamoylacetylphenol diffusion extracellular to periplasm
   2-Sulfamoylacetylphenol [extracellular space] <=> 2-Sulfamoylacetylphenol [periplasm]

1009. beta-glucuronidase reaction product export simvastatin dihydroxy acid form, periplasmatic
   simvastatin dihydroxy acid form [cytosol] => simvastatin dihydroxy acid form [periplasm]

1010. simvastatin dihydroxy acid form diffusion extracellular to periplasm
   simvastatin dihydroxy acid form [extracellular space] <=> simvastatin dihydroxy acid form [periplasm]

1011. SN38 glucuronide diffusion extracellular to periplasm
   SN38 glucuronide [extracellular space] <=> SN38 glucuronide [periplasm]

1012. Glucuronate transport in via proton symport SN38 glucuronide, periplasmatic
   H+ [periplasm] + SN38 glucuronide [periplasm] => H+ [cytosol] + SN38 glucuronide [cytosol]

1013. beta-glucuronidase reaction product export SN-38 (active metabolite of irinotecan), periplasmatic
   SN-38 [cytosol] => SN-38 [periplasm]

1014. SN-38 diffusion extracellular to periplasm
   SN-38 [extracellular space] <=> SN-38 [periplasm]

1015. sulfate diffusion extracellular to periplasm
   sulfate [extracellular space] <=> sulfate [periplasm]

1016. sulfate transport in via proton symport, periplasmatic
   H+ [periplasm] + sulfate [periplasm] <=> H+ [cytosol] + sulfate [cytosol]

1017. sulfate transport via ABC system, periplasmatic, EC 3.6.3.25
   ATP [cytosol] + H2O [cytosol] + sulfate [periplasm] => ADP [cytosol] + H+ [cytosol] + phosphate [cytosol] + sulfate [cytosol]

1018. Spermidine diffusion extracellular to periplasm
   Spermidine [extracellular space] <=> Spermidine [periplasm]

1019. spermidine transport via ABC system, periplasmatic, EC 3.6.3.31
   ATP [cytosol] + H2O [cytosol] + Spermidine [periplasm] => ADP [cytosol] + H+ [cytosol] + phosphate [cytosol] + Spermidine [cytosol]

1020. Sulfinpyrazone Glucuronide diffusion extracellular to periplasm
   Sulfinpyrazone Glucuronide [extracellular space] <=> Sulfinpyrazone Glucuronide [periplasm]

1021. Glucuronate transport in via proton symport Sulfinpyrazone Glucuronide, periplasmatic
   H+ [periplasm] + Sulfinpyrazone Glucuronide [periplasm] => H+ [cytosol] + Sulfinpyrazone Glucuronide [cytosol]

1022. Sulfinpyrazone Sulfone Glucuronide diffusion extracellular to periplasm
   Sulfinpyrazone Sulfone Glucuronide [extracellular space] <=> Sulfinpyrazone Sulfone Glucuronide [periplasm]

1023. Glucuronate transport in via proton symport Sulfinpyrazone Sulfone Glucuronide, periplasmatic
   H+ [periplasm] + Sulfinpyrazone Sulfone Glucuronide [periplasm] => H+ [cytosol] + Sulfinpyrazone Sulfone Glucuronide [cytosol]

1024. beta-glucuronidase reaction product export Sulfinpyrazone Sulfone, periplasmatic
   Sulfinpyrazone Sulfone [cytosol] => Sulfinpyrazone Sulfone [periplasm]

1025. Sulfinpyrazone Sulfone diffusion extracellular to periplasm
   Sulfinpyrazone Sulfone [extracellular space] <=> Sulfinpyrazone Sulfone [periplasm]

1026. beta-glucuronidase reaction product export Sulfinpyrazone, periplasmatic
   Sulfinpyrazone [cytosol] => Sulfinpyrazone [periplasm]

1027. Sulfinpyrazone diffusion extracellular to periplasm
   Sulfinpyrazone [extracellular space] <=> Sulfinpyrazone [periplasm]

1028. Sitagliptin M3 (Ether Glucuronide Conjugate Of A Hydroxylated Derivative) diffusion extracellular to periplasm
   Sitagliptin M3 (Ether Glucuronide Conjugate Of A Hydroxylated Derivative) [extracellular space] <=> Sitagliptin M3 (Ether Glucuronide Conjugate Of A Hydroxylated Derivative) [periplasm]

1029. Glucuronate transport in via proton symport Sitagliptin M3 (Ether Glucuronide Conjugate Of A Hydroxylated Derivative), periplasm... <Preview truncated at 128 characters>
   H+ [periplasm] + Sitagliptin M3 (Ether Glucuronide Conjugate Of A Hydroxylated Derivative) [periplasm] => H+ [cytosol] + Sitagliptin M3 (Ether Glucuronide Conjugate Of A Hydroxylated Derivative) [cytosol]

1030. Sitagliptin M4 (N-Carbomyl Glucuronide Conjugate) diffusion extracellular to periplasm
   Sitagliptin M4 (N-Carbomyl Glucuronide Conjugate) [extracellular space] <=> Sitagliptin M4 (N-Carbomyl Glucuronide Conjugate) [periplasm]

1031. Glucuronate transport in via proton symport Sitagliptin M4 (N-Carbomyl Glucuronide Conjugate), periplasmatic
   H+ [periplasm] + Sitagliptin M4 (N-Carbomyl Glucuronide Conjugate) [periplasm] => H+ [cytosol] + Sitagliptin M4 (N-Carbomyl Glucuronide Conjugate) [cytosol]

1032. beta-glucuronidase reaction product export Sitagliptin, periplasmatic
   Sitagliptin [cytosol] => Sitagliptin [periplasm]

1033. Sitagliptin diffusion extracellular to periplasm
   Sitagliptin [extracellular space] <=> Sitagliptin [periplasm]

1034. Stachyose diffusion extracellular to periplasm
   Stachyose [extracellular space] <=> Stachyose [periplasm]

1035. stachyose transport via ABC system (import), periplasmatic
   ATP [cytosol] + H2O [cytosol] + Stachyose [periplasm] => ADP [cytosol] + H+ [cytosol] + phosphate [cytosol] + Stachyose [cytosol]

1036. Sucrose diffusion extracellular to periplasm
   Sucrose [extracellular space] <=> Sucrose [periplasm]

1037. sucrose transport via PEP:Pyr PTS, periplasmatic
   Phosphoenolpyruvate [cytosol] + Sucrose [periplasm] => Pyruvate [cytosol] + Sucrose 6-phosphate [cytosol]

1038. sulfoacetate diffusion extracellular to periplasm
   sulfoacetate [extracellular space] <=> sulfoacetate [periplasm]

1039. sulfoacetate transport via ABC system, periplasmatic
   ATP [cytosol] + H2O [cytosol] + sulfoacetate [periplasm] => ADP [cytosol] + H+ [cytosol] + phosphate [cytosol] + sulfoacetate [cytosol]

1040. S-4-Hydroxywarfarin Glucuronate diffusion extracellular to periplasm
   S-4-Hydroxywarfarin Glucuronate [extracellular space] <=> S-4-Hydroxywarfarin Glucuronate [periplasm]

1041. Glucuronate transport in via proton symport S-4-Hydroxywarfarin Glucuronate, periplasmatic
   S-4-Hydroxywarfarin Glucuronate [periplasm] + H+ [periplasm] => S-4-Hydroxywarfarin Glucuronate [cytosol] + H+ [cytosol]

1042. beta-glucuronidase reaction product export S-4-Hydroxywarfarin, periplasmatic
   S-4-Hydroxywarfarin [cytosol] => S-4-Hydroxywarfarin [periplasm]

1043. S-4-Hydroxywarfarin diffusion extracellular to periplasm
   S-4-Hydroxywarfarin [extracellular space] <=> S-4-Hydroxywarfarin [periplasm]

1044. S-6-Hydroxywarfarin Glucuronate diffusion extracellular to periplasm
   S-6-Hydroxywarfarin Glucuronate [extracellular space] <=> S-6-Hydroxywarfarin Glucuronate [periplasm]

1045. Glucuronate transport in via proton symport S-6-Hydroxywarfarin Glucuronate, periplasmatic
   S-6-Hydroxywarfarin Glucuronate [periplasm] + H+ [periplasm] => S-6-Hydroxywarfarin Glucuronate [cytosol] + H+ [cytosol]

1046. beta-glucuronidase reaction product export S-6-Hydroxywarfarin, periplasmatic
   S-6-Hydroxywarfarin [cytosol] => S-6-Hydroxywarfarin [periplasm]

1047. S-6-Hydroxywarfarin diffusion extracellular to periplasm
   S-6-Hydroxywarfarin [extracellular space] <=> S-6-Hydroxywarfarin [periplasm]

1048. D-Tagaturonate diffusion extracellular to periplasm
   D-Tagaturonate [extracellular space] <=> D-Tagaturonate [periplasm]

1049. D-Tagaturonate transport via ABC system, periplasmatic
   ATP [cytosol] + H2O [cytosol] + D-Tagaturonate [periplasm] => ADP [cytosol] + H+ [cytosol] + phosphate [cytosol] + D-Tagaturonate [cytosol]

1050. N-(2-Methyl-3-Chlorophenyl)-Anthranilic Acid diffusion extracellular to periplasm
   N-(2-Methyl-3-Chlorophenyl)-Anthranilic Acid [extracellular space] <=> N-(2-Methyl-3-Chlorophenyl)-Anthranilic Acid [periplasm]

1051. Glucuronate transport in via proton symport N-(2-Methyl-3-Chlorophenyl)-Anthranilic Acid, periplasmatic
   H+ [periplasm] + N-(2-Methyl-3-Chlorophenyl)-Anthranilic Acid [periplasm] => H+ [cytosol] + N-(2-Methyl-3-Chlorophenyl)-Anthranilic Acid [cytosol]

1052. Taurine diffusion extracellular to periplasm
   Taurine [extracellular space] <=> Taurine [periplasm]

1053. taurine transport via ABC system, periplasmatic, EC 3.6.3.36
   ATP [cytosol] + H2O [cytosol] + Taurine [periplasm] => ADP [cytosol] + H+ [cytosol] + phosphate [cytosol] + Taurine [cytosol]

1054. Taurocholate diffusion extracellular to periplasm
   taurocholate [extracellular space] <=> taurocholate [periplasm]

1055. taurochenodeoxycholate diffusion extracellular to periplasm
   taurochenodeoxycholate [extracellular space] <=> taurochenodeoxycholate [periplasm]

1056. Taurodeoxycholic acid diffusion extracellular to periplasm
   Taurodeoxycholic acid [extracellular space] <=> Taurodeoxycholic acid [periplasm]

1057. Troglitazone Glucuronide diffusion extracellular to periplasm
   Troglitazone Glucuronide [extracellular space] <=> Troglitazone Glucuronide [periplasm]

1058. Glucuronate transport in via proton symport Troglitazone Glucuronide, periplasmatic
   H+ [periplasm] + Troglitazone Glucuronide [periplasm] => H+ [cytosol] + Troglitazone Glucuronide [cytosol]

1059. beta-glucuronidase reaction product export Troglitazone, periplasmatic
   Troglitazone [cytosol] => Troglitazone [periplasm]

1060. Troglitazone diffusion extracellular to periplasm
   Troglitazone [extracellular space] <=> Troglitazone [periplasm]

1061. Tetrahydrofolate secretion, periplasmatic
   5,6,7,8-Tetrahydrofolate [cytosol] => 5,6,7,8-Tetrahydrofolate [periplasm]

1062. 5,6,7,8-Tetrahydrofolate diffusion extracellular to periplasm
   5,6,7,8-Tetrahydrofolate [extracellular space] <=> 5,6,7,8-Tetrahydrofolate [periplasm]

1063. Thiamin diffusion extracellular to periplasm
   Thiamin [extracellular space] <=> Thiamin [periplasm]

1064. thiamine transport via ABC system, periplasmatic
   ATP [cytosol] + H2O [cytosol] + Thiamin [periplasm] => ADP [cytosol] + H+ [cytosol] + phosphate [cytosol] + Thiamin [cytosol]

1065. Thiamine export via diffusion, periplasmatic
   Thiamin [cytosol] => Thiamin [periplasm]

1066. L-threonine diffusion extracellular to periplasm
   L-threonine [extracellular space] <=> L-threonine [periplasm]

1067. L-threonine reversible transport via proton symport, periplasmatic
   H+ [periplasm] + L-threonine [periplasm] <=> H+ [cytosol] + L-threonine [cytosol]

1068. beta-glucuronidase reaction product export thiomethyl-sulphoxide-conjugate-acetaminophen, periplasmatic
   thiomethyl-sulphoxide-conjugate-acetaminophen [cytosol] => thiomethyl-sulphoxide-conjugate-acetaminophen [periplasm]

1069. thiomethyl-sulphoxide-conjugate-acetaminophen diffusion extracellular to periplasm
   thiomethyl-sulphoxide-conjugate-acetaminophen [extracellular space] <=> thiomethyl-sulphoxide-conjugate-acetaminophen [periplasm]

1070. Thymidine diffusion extracellular to periplasm
   Thymidine [extracellular space] <=> Thymidine [periplasm]

1071. Thymidine Transport in via Proton Symport Reversible, periplasmatic
   H+ [periplasm] + Thymidine [periplasm] <=> H+ [cytosol] + Thymidine [cytosol]

1072. Thymidine Transport in via Sodium Symport, periplasmatic
   Sodium [periplasm] + Thymidine [periplasm] => Sodium [cytosol] + Thymidine [cytosol]

1073. beta-glucuronidase reaction product export Tolfenamic Acid 1A, periplasmatic
   Tolfenamic Acid 1A [cytosol] => Tolfenamic Acid 1A [periplasm]

1074. Tolfenamic Acid 1A diffusion extracellular to periplasm
   Tolfenamic Acid 1A [extracellular space] <=> Tolfenamic Acid 1A [periplasm]

1075. beta-glucuronidase reaction product export Tolfenamic Acid 1B, periplasmatic
   Tolfenamic Acid 1B [cytosol] => Tolfenamic Acid 1B [periplasm]

1076. Tolfenamic Acid 1B diffusion extracellular to periplasm
   Tolfenamic Acid 1B [extracellular space] <=> Tolfenamic Acid 1B [periplasm]

1077. beta-glucuronidase reaction product export Tolfenamic Acid 1X, periplasmatic
   Tolfenamic Acid 1X [cytosol] => Tolfenamic Acid 1X [periplasm]

1078. Tolfenamic Acid 1X diffusion extracellular to periplasm
   Tolfenamic Acid 1X [extracellular space] <=> Tolfenamic Acid 1X [periplasm]

1079. beta-glucuronidase reaction product export Tolfenamic Acid 2A, periplasmatic
   Tolfenamic Acid 2A [cytosol] => Tolfenamic Acid 2A [periplasm]

1080. Tolfenamic Acid 2A diffusion extracellular to periplasm
   Tolfenamic Acid 2A [extracellular space] <=> Tolfenamic Acid 2A [periplasm]

1081. beta-glucuronidase reaction product export Tolfenamic Acid 2, periplasmatic
   Tolfenamic Acid 2 [cytosol] => Tolfenamic Acid 2 [periplasm]

1082. Tolfenamic Acid 2 diffusion extracellular to periplasm
   Tolfenamic Acid 2 [extracellular space] <=> Tolfenamic Acid 2 [periplasm]

1083. beta-glucuronidase reaction product export Tolfenamic Acid 3, periplasmatic
   Tolfenamic Acid 3 [cytosol] => Tolfenamic Acid 3 [periplasm]

1084. Tolfenamic Acid 3 diffusion extracellular to periplasm
   Tolfenamic Acid 3 [extracellular space] <=> Tolfenamic Acid 3 [periplasm]

1085. beta-glucuronidase reaction product export Tolfenamic Acid 4, periplasmatic
   Tolfenamic Acid 4 [cytosol] => Tolfenamic Acid 4 [periplasm]

1086. Tolfenamic Acid 4 diffusion extracellular to periplasm
   Tolfenamic Acid 4 [extracellular space] <=> Tolfenamic Acid 4 [periplasm]

1087. N-(2-Hydroxymethyl-3-Chlorophenyl)-Anthranilic Acid  diffusion extracellular to periplasm
   N-(2-Hydroxymethyl-3-Chlorophenyl)-Anthranilic Acid [extracellular space] <=> N-(2-Hydroxymethyl-3-Chlorophenyl)-Anthranilic Acid [periplasm]

1088. Glucuronate transport in via proton symport N-(2-Hydroxymethyl-3-Chlorophenyl)-Anthranilic Acid, periplasmatic
   H+ [periplasm] + N-(2-Hydroxymethyl-3-Chlorophenyl)-Anthranilic Acid [periplasm] => H+ [cytosol] + N-(2-Hydroxymethyl-3-Chlorophenyl)-Anthranilic Acid [cytosol]

1089. N-(2-Hydroxymethyl-3-Chloro-4-Hydroxyphenyl)-Anthranilic Acid  diffusion extracellular to periplasm
   N-(2-Hydroxymethyl-3-Chloro-4-Hydroxyphenyl)-Anthranilic Acid [extracellular space] <=> N-(2-Hydroxymethyl-3-Chloro-4-Hydroxyphenyl)-Anthranilic Acid [periplasm]

1090. Glucuronate transport in via proton symport N-(2-Hydroxymethyl-3-Chloro-4-Hydroxyphenyl)-Anthranilic Acid, periplasmatic
   H+ [periplasm] + N-(2-Hydroxymethyl-3-Chloro-4-Hydroxyphenyl)-Anthranilic Acid [periplasm] => H+ [cytosol] + N-(2-Hydroxymethyl-3-Chloro-4-Hydroxyphenyl)-Anthranilic Acid [cytosol]

1091. N-(2-Formyl-3-Chlorophenyl) Anthranilic Acid  diffusion extracellular to periplasm
   N-(2-Formyl-3-Chlorophenyl) Anthranilic Acid [extracellular space] <=> N-(2-Formyl-3-Chlorophenyl) Anthranilic Acid [periplasm]

1092. Glucuronate transport in via proton symport N-(2-Formyl-3-Chlorophenyl) Anthranilic Acid, periplasmatic
   H+ [periplasm] + N-(2-Formyl-3-Chlorophenyl) Anthranilic Acid [periplasm] => H+ [cytosol] + N-(2-Formyl-3-Chlorophenyl) Anthranilic Acid [cytosol]

1093. Tolfenamic Acid M4A diffusion extracellular to periplasm
   Tolfenamic Acid M4A [extracellular space] <=> Tolfenamic Acid M4A [periplasm]

1094. Glucuronate transport in via proton symport Tolfenamic Acid M4A, periplasmatic
   H+ [periplasm] + Tolfenamic Acid M4A [periplasm] => H+ [cytosol] + Tolfenamic Acid M4A [cytosol]

1095. N-(2-Methyl-3- Chloro-4-Hydroxyphenyl)-Anthranilic Acid  diffusion extracellular to periplasm
   N-(2-Methyl-3- Chloro-4-Hydroxyphenyl)-Anthranilic Acid [extracellular space] <=> N-(2-Methyl-3- Chloro-4-Hydroxyphenyl)-Anthranilic Acid [periplasm]

1096. Glucuronate transport in via proton symport N-(2-Methyl-3- Chloro-4-Hydroxyphenyl)-Anthranilic Acid, periplasmatic
   H+ [periplasm] + N-(2-Methyl-3- Chloro-4-Hydroxyphenyl)-Anthranilic Acid [periplasm] => H+ [cytosol] + N-(2-Methyl-3- Chloro-4-Hydroxyphenyl)-Anthranilic Acid [cytosol]

1097. Tolfenamic Acid M5A diffusion extracellular to periplasm
   Tolfenamic Acid M5A [extracellular space] <=> Tolfenamic Acid M5A [periplasm]

1098. Glucuronate transport in via proton symport Tolfenamic Acid M5A, periplasmatic
   H+ [periplasm] + Tolfenamic Acid M5A [periplasm] => H+ [cytosol] + Tolfenamic Acid M5A [cytosol]

1099. Tolfenamic Acid M5B diffusion extracellular to periplasm
   Tolfenamic Acid M5B [extracellular space] <=> Tolfenamic Acid M5B [periplasm]

1100. Glucuronate transport in via proton symport Tolfenamic Acid M5B, periplasmatic
   H+ [periplasm] + Tolfenamic Acid M5B [periplasm] => H+ [cytosol] + Tolfenamic Acid M5B [cytosol]

1101. N-(2-Methyl-3-Chloro-5-Hydroxyphenyl)-Anthranilic Acid  diffusion extracellular to periplasm
   N-(2-Methyl-3-Chloro-5-Hydroxyphenyl)-Anthranilic Acid [extracellular space] <=> N-(2-Methyl-3-Chloro-5-Hydroxyphenyl)-Anthranilic Acid [periplasm]

1102. Glucuronate transport in via proton symport N-(2-Methyl-3-Chloro-5-Hydroxyphenyl)-Anthranilic Acid, periplasmatic
   H+ [periplasm] + N-(2-Methyl-3-Chloro-5-Hydroxyphenyl)-Anthranilic Acid [periplasm] => H+ [cytosol] + N-(2-Methyl-3-Chloro-5-Hydroxyphenyl)-Anthranilic Acid [cytosol]

1103. beta-glucuronidase reaction product export N-(2-Methyl-3-Chloro-5-Hydroxyphenyl)-Anthranilic Acid, periplasmatic
   N-(2-Methyl-3-Chloro-5-Hydroxyphenyl)-Anthranilic Acid [cytosol] => N-(2-Methyl-3-Chloro-5-Hydroxyphenyl)-Anthranilic Acid [periplasm]

1104. N-(2-Carboxy-3-Chlorophenyl)-Anthranilic Acid  diffusion extracellular to periplasm
   N-(2-Carboxy-3-Chlorophenyl)-Anthranilic Acid [extracellular space] <=> N-(2-Carboxy-3-Chlorophenyl)-Anthranilic Acid [periplasm]

1105. Glucuronate transport in via proton symport N-(2-Carboxy-3-Chlorophenyl)-Anthranilic Acid, periplasmatic
   H+ [periplasm] + N-(2-Carboxy-3-Chlorophenyl)-Anthranilic Acid [periplasm] => H+ [cytosol] + N-(2-Carboxy-3-Chlorophenyl)-Anthranilic Acid [cytosol]

1106. N-(2-Methyl-3-Chloro-4-Metoxyphenyl)-Anthranilic Acid  diffusion extracellular to periplasm
   N-(2-Methyl-3-Chloro-4-Metoxyphenyl)-Anthranilic Acid [extracellular space] <=> N-(2-Methyl-3-Chloro-4-Metoxyphenyl)-Anthranilic Acid [periplasm]

1107. Glucuronate transport in via proton symport N-(2-Methyl-3-Chloro-4-Metoxyphenyl)-Anthranilic Acid, periplasmatic
   H+ [periplasm] + N-(2-Methyl-3-Chloro-4-Metoxyphenyl)-Anthranilic Acid [periplasm] => H+ [cytosol] + N-(2-Methyl-3-Chloro-4-Metoxyphenyl)-Anthranilic Acid [cytosol]

1108. beta-glucuronidase reaction product export Tolfenamic Acid, periplasmatic
   Tolfenamic Acid [cytosol] => Tolfenamic Acid [periplasm]

1109. Tolfenamic Acid diffusion extracellular to periplasm
   Tolfenamic Acid [extracellular space] <=> Tolfenamic Acid [periplasm]

1110. Telmisartan Glucuronide diffusion extracellular to periplasm
   Telmisartan Glucuronide [extracellular space] <=> Telmisartan Glucuronide [periplasm]

1111. Glucuronate transport in via proton symport Telmisartan Glucuronide, periplasmatic
   H+ [periplasm] + Telmisartan Glucuronide [periplasm] => H+ [cytosol] + Telmisartan Glucuronide [cytosol]

1112. beta-glucuronidase reaction product export Telmisartan, periplasmatic
   Telmisartan [cytosol] => Telmisartan [periplasm]

1113. Telmisartan diffusion extracellular to periplasm
   Telmisartan [extracellular space] <=> Telmisartan [periplasm]

1114. beta-glucuronidase reaction product export thiomethyl-conjugate-acetaminophen, periplasmatic
   thiomethyl-conjugate-acetaminophen [cytosol] => thiomethyl-conjugate-acetaminophen [periplasm]

1115. thiomethyl-conjugate-acetaminophen diffusion extracellular to periplasm
   thiomethyl-conjugate-acetaminophen [extracellular space] <=> thiomethyl-conjugate-acetaminophen [periplasm]

1116. Trimethylamine N-oxide diffusion extracellular to periplasm
   Trimethylamine N-oxide [extracellular space] <=> Trimethylamine N-oxide [periplasm]

1117. trimethylamine diffusion extracellular to periplasm
   trimethylamine [extracellular space] <=> trimethylamine [periplasm]

1118. Tolcapone N-Acetyl Amino Glucuronide diffusion extracellular to periplasm
   Tolcapone N-Acetyl Amino Glucuronide [extracellular space] <=> Tolcapone N-Acetyl Amino Glucuronide [periplasm]

1119. Glucuronate transport in via proton symport Tolcapone N-Acetyl Amino Glucuronide, periplasmatic
   H+ [periplasm] + Tolcapone N-Acetyl Amino Glucuronide [periplasm] => H+ [cytosol] + Tolcapone N-Acetyl Amino Glucuronide [cytosol]

1120. beta-glucuronidase reaction product export Tolcapone N-Acetyl Amino Metabolite, periplasmatic
   Tolcapone N-Acetyl Amino Metabolite [cytosol] => Tolcapone N-Acetyl Amino Metabolite [periplasm]

1121. Tolcapone N-Acetyl Amino Metabolite diffusion extracellular to periplasm
   Tolcapone N-Acetyl Amino Metabolite [extracellular space] <=> Tolcapone N-Acetyl Amino Metabolite [periplasm]

1122. Tolcapone Amine Glucuronide diffusion extracellular to periplasm
   Tolcapone Amine Glucuronide [extracellular space] <=> Tolcapone Amine Glucuronide [periplasm]

1123. Glucuronate transport in via proton symport Tolcapone Amine Glucuronide, periplasmatic
   H+ [periplasm] + Tolcapone Amine Glucuronide [periplasm] => H+ [cytosol] + Tolcapone Amine Glucuronide [cytosol]

1124. beta-glucuronidase reaction product export Tolcapone Amine Derivative, periplasmatic
   Tolcapone Amine Derivative [cytosol] => Tolcapone Amine Derivative [periplasm]

1125. Tolcapone Amine Derivative diffusion extracellular to periplasm
   Tolcapone Amine Derivative [extracellular space] <=> Tolcapone Amine Derivative [periplasm]

1126. Tolcapone 3-Beta-D-Glucuronide diffusion extracellular to periplasm
   Tolcapone 3-Beta-D-Glucuronide [extracellular space] <=> Tolcapone 3-Beta-D-Glucuronide [periplasm]

1127. Glucuronate transport in via proton symport Tolcapone 3-Beta-D-Glucuronide, periplasmatic
   H+ [periplasm] + Tolcapone 3-Beta-D-Glucuronide [periplasm] => H+ [cytosol] + Tolcapone 3-Beta-D-Glucuronide [cytosol]

1128. beta-glucuronidase reaction product export Tolcapone?Ñ?è, periplasmatic
   Tolcapone [cytosol] => Tolcapone [periplasm]

1129. Tolcapone?Ñ?è diffusion extracellular to periplasm
   Tolcapone [extracellular space] <=> Tolcapone [periplasm]

1130. beta-glucuronidase reaction product export Tempol Hydroxylamine, periplasmatic
   Tempol Hydroxylamine [cytosol] => Tempol Hydroxylamine [periplasm]

1131. Tempol Hydroxylamine diffusion extracellular to periplasm
   Tempol Hydroxylamine [extracellular space] <=> Tempol Hydroxylamine [periplasm]

1132. Tempol 1-O-Glucuronide And 4-O-Glucoside diffusion extracellular to periplasm
   Tempol 1-O-Glucuronide And 4-O-Glucoside [extracellular space] <=> Tempol 1-O-Glucuronide And 4-O-Glucoside [periplasm]

1133. Glucuronate transport in via proton symport Tempol 1-O-Glucuronide And 4-O-Glucoside, periplasmatic
   H+ [periplasm] + Tempol 1-O-Glucuronide And 4-O-Glucoside [periplasm] => H+ [cytosol] + Tempol 1-O-Glucuronide And 4-O-Glucoside [cytosol]

1134. Tempol 4-O-Glucuronide diffusion extracellular to periplasm
   Tempol 4-O-Glucuronide [extracellular space] <=> Tempol 4-O-Glucuronide [periplasm]

1135. Glucuronate transport in via proton symport Tempol 4-O-Glucuronide, periplasmatic
   H+ [periplasm] + Tempol 4-O-Glucuronide [periplasm] => H+ [cytosol] + Tempol 4-O-Glucuronide [cytosol]

1136. beta-glucuronidase reaction product export Tempol 4-O-Glucoside, periplasmatic
   Tempol 4-O-Glucoside [cytosol] => Tempol 4-O-Glucoside [periplasm]

1137. Tempol 4-O-Glucoside diffusion extracellular to periplasm
   Tempol 4-O-Glucoside [extracellular space] <=> Tempol 4-O-Glucoside [periplasm]

1138. Trehalose diffusion extracellular to periplasm
   Trehalose [extracellular space] <=> Trehalose [periplasm]

1139. trehalose transport via PEP:Pyr PTS, periplasmatic, EC 2.7.1.69
   Phosphoenolpyruvate [cytosol] + Trehalose [periplasm] => Pyruvate [cytosol] + alpha,alpha-Trehalose 6-phosphate [cytosol]

1140. L-tryptophan diffusion extracellular to periplasm
   L-tryptophan [extracellular space] <=> L-tryptophan [periplasm]

1141. L-tryptophan reversible transport via proton symport, periplasmatic
   H+ [periplasm] + L-tryptophan [periplasm] <=> H+ [cytosol] + L-tryptophan [cytosol]

1142. thiomethyl-sulphoxide-acetaminophen-glucuronide diffusion extracellular to periplasm
   thiomethyl-sulphoxide-acetaminophen-glucuronide [extracellular space] <=> thiomethyl-sulphoxide-acetaminophen-glucuronide [periplasm]

1143. Glucuronate transport in via proton symport thiomethyl-sulphoxide-acetaminophen-glucuronide, periplasmatic
   H+ [periplasm] + thiomethyl-sulphoxide-acetaminophen-glucuronide [periplasm] => H+ [cytosol] + thiomethyl-sulphoxide-acetaminophen-glucuronide [cytosol]

1144. thiosulfate(2-) diffusion extracellular to periplasm
   thiosulfate(2-) [extracellular space] <=> thiosulfate(2-) [periplasm]

1145. thiosulfate transport via ABC system, periplasmatic, EC 3.6.3.25
   ATP [cytosol] + H2O [cytosol] + thiosulfate(2-) [periplasm] => ADP [cytosol] + H+ [cytosol] + phosphate [cytosol] + thiosulfate(2-) [cytosol]

1146. tetradecanoate (n-C14:0) diffusion extracellular to periplasm
   tetradecanoate (n-C14:0) [extracellular space] <=> tetradecanoate (n-C14:0) [periplasm]

1147. Tetradecanoate transport via proton symport, periplasmatic
   H+ [periplasm] + tetradecanoate (n-C14:0) [periplasm] => H+ [cytosol] + tetradecanoate (n-C14:0) [cytosol]

1148. L-tyrosine diffusion extracellular to periplasm
   L-tyrosine [extracellular space] <=> L-tyrosine [periplasm]

1149. L-tyrosine reversible transport via proton symport, periplasmatic
   H+ [periplasm] + L-tyrosine [periplasm] <=> H+ [cytosol] + L-tyrosine [cytosol]

1150. uracil diffusion extracellular to periplasm
   uracil [extracellular space] <=> uracil [periplasm]

1151. uracil transport in via proton symport, periplasmatic
   H+ [periplasm] + uracil [periplasm] => H+ [cytosol] + uracil [cytosol]

1152. Uridine diffusion extracellular to periplasm
   Uridine [extracellular space] <=> Uridine [periplasm]

1153. Uridine Transport in via Proton Symport Reversible, periplasmatic
   H+ [periplasm] + Uridine [periplasm] <=> H+ [cytosol] + Uridine [cytosol]

1154. Uridine Transport in via Sodium Symport, periplasmatic
   Sodium [periplasm] + Uridine [periplasm] => Sodium [cytosol] + Uridine [cytosol]

1155. L-valine diffusion extracellular to periplasm
   L-valine [extracellular space] <=> L-valine [periplasm]

1156. L-valine transport via ABC system, periplasmatic
   ATP [cytosol] + H2O [cytosol] + L-valine [periplasm] => ADP [cytosol] + H+ [cytosol] + phosphate [cytosol] + L-valine [cytosol]

1157. L-valine reversible transport via proton symport, periplasmatic
   H+ [periplasm] + L-valine [periplasm] <=> H+ [cytosol] + L-valine [cytosol]

1158. Xanthine diffusion extracellular to periplasm
   Xanthine [extracellular space] <=> Xanthine [periplasm]

1159. xanthine transport in via proton symport, periplasmatic
   H+ [periplasm] + Xanthine [periplasm] => H+ [cytosol] + Xanthine [cytosol]

1160. xanthosine diffusion extracellular to periplasm
   xanthosine [extracellular space] <=> xanthosine [periplasm]

1161. Xanthosine transport via proton symport (periplasm), periplasmatic
   H+ [periplasm] + xanthosine [periplasm] <=> H+ [cytosol] + xanthosine [cytosol]

1162. aldehydo-D-xylose diffusion extracellular to periplasm
   aldehydo-D-xylose [extracellular space] <=> aldehydo-D-xylose [periplasm]

1163. D-xylose transport via ABC system, periplasmatic
   ATP [cytosol] + H2O [cytosol] + aldehydo-D-xylose [periplasm] => ADP [cytosol] + H+ [cytosol] + phosphate [cytosol] + aldehydo-D-xylose [cytosol]

1164. D-Xylose Reversible Transport, periplasmatic
   aldehydo-D-xylose [periplasm] <=> aldehydo-D-xylose [cytosol]

1165. Zinc diffusion extracellular to periplasm
   Zinc [extracellular space] <=> Zinc [periplasm]

1166. zinc transport via ABC system, periplasmatic, EC 3.6.3.5
   ATP [cytosol] + H2O [cytosol] + Zinc [periplasm] => ADP [cytosol] + H+ [cytosol] + phosphate [cytosol] + Zinc [cytosol]

Subsystem: Transport, periplasmatic